Pathway: Galactose metabolism - Methylorubrum extorquens PA1
KEGG pathway mex00052
Organism: Methylorubrum extorquens PA1 (Prokaryotes > Bacteria > Alphaproteobacteria > Methylorubrum)
The steps and any description are KEGG's general ones. This genome's genes are matched to them by orthology.
Class: Metabolism > Carbohydrate metabolism

Galactose degradation, Leloir pathway, galactose => alpha-D-glucose-1P (module M00632, partly present)
1) D-Galactose <=> alpha-D-Galactose (R10619, EC 5.1.3.3). Catalysed by aldose 1-epimerase: Mext_2873.
2) alpha-D-Galactose => alpha-D-Galactose 1-phosphate. Reaction R01092. No gene is listed for this step.
3) alpha-D-Galactose 1-phosphate + UDP-glucose <=> UDP-alpha-D-galactose + D-Glucose 1-phosphate. Reaction R00955. No gene is listed for this step.
4) UDP-alpha-D-galactose <=> UDP-glucose. UDP-glucose <=> UDP-alpha-D-galactose (R00291, EC 5.1.3.2). Catalysed by UDP-glucose 4-epimerase: Mext_3273, Mext_4619.

Further reactions
- D-Galactose => D-Galactonate. D-Galactose + Oxygen + H2O <=> D-Galactonate + Hydrogen peroxide (R01098, EC 1.1.3.9). Catalysed by galactose oxidase: Mext_1210.
- alpha-D-Glucose <=> alpha-D-Glucose 6-phosphate. ATP + alpha-D-Glucose <=> ADP + alpha-D-Glucose 6-phosphate (R01786, EC 2.7.1.2). Catalysed by glucokinase: Mext_4399.
- D-Glucose 1-phosphate <=> UDP-glucose. UTP + D-Glucose 1-phosphate <=> Diphosphate + UDP-glucose (R00289, EC 2.7.7.9). Catalysed by UTP--glucose-1-phosphate uridylyltransferase: Mext_3274.
- D-Glucose 1-phosphate <=> alpha-D-Glucose 6-phosphate (R00959, EC 5.4.2.2). Catalysed by phosphoglucomutase: Mext_2887; phosphomannomutase / phosphoglucomutase: Mext_4125.
